succinateanerobicNO3 (SBRG/MetPath): Unassigned
Organism: Escherichia coli str. K-12 substr. MG1655
27 reactions and 34 genes.

1. Aconitate isomerase (spontaneous) (ACONIs), EC 5.3.3.7
   Trans-Aconitate <=> Cis-Aconitate  (cytosol)
   Genes: none (spontaneous)

2. Trans-aconitate methyltransferase (ACONMT), EC 2.1.1.144
   Trans-Aconitate + S-Adenosyl-L-methionine => E-3-carboxy-2-pentenedioate 6-methyl ester + S-Adenosyl-L-homocysteine  (cytosol)
   Genes: tam

3. Apolipoprotein N-acyltransferase (phosphatidylethanolamine, periplasm) (ALPATE160pp)
   Applipoprotein + Phosphatidylethanolamine (dihexadecanoyl, n-C16:0) => 2-Acyl-sn-glycero-3-phosphoethanolamine (n-C16:0) + Lipoprotein  (periplasm)
   Genes: lnt and lpp

4. Apolipoprotein N-acyltransferase (phosphatidylglycerol, periplasm) (ALPATG160pp)
   Applipoprotein + Phosphatidylglycerol (dihexadecanoyl, n-C16:0) => 2-Acyl-sn-glycero-3-phosphoglycerol (n-C16:0) + Lipoprotein  (periplasm)
   Genes: lnt and lpp

5. ATP maintenance requirement (ATPM), EC 3.6.1.15, 3.6.1.3, 3.6.1.5
   ATP + H2O => ADP + H+ + Phosphate  (cytosol)

6. Catalase (CAT), EC 1.11.1.21, 1.11.1.6
   2 Hydrogen peroxide => 2 H2O + O2  (cytosol)
   Genes: katE or katG Closed in the default model.

7. Carbamate kinase (CBMKr), EC 2.7.2.2
   ATP + CO2 + Ammonium <=> ADP + Carbamoyl phosphate + 2 H+  (cytosol)
   Genes: ybcF or yahI or yqeA

8. Choline dehydrogenase (CHOLD), EC 1.1.1, 1.1.1.1
   Choline + NAD+ => Betaine aldehyde + H+ + NADH  (cytosol)
   Genes: betA

9. Betaine-aldehyde dehydrogenase (BETALDHx), EC 1.2.1.8
   Betaine aldehyde + H2O + NAD+ => Glycine betaine + 2 H+ + NADH  (cytosol)
   Genes: betB

10. Betaine-aldehyde dehydrogenase (BETALDHy), EC 1.2.1.8
   Betaine aldehyde + H2O + NADP+ => Glycine betaine + 2 H+ + NADPH  (cytosol)
   Genes: betB

11. Cyanide sulfurtransferase (CYANST), EC 2.8.1.1
   Hydrogen cyanide + Thiosulfate => H+ + Sulfite + Thiocyanate  (cytosol)
   Genes: glpE

12. DsbA protein reoxidation reaction (aerobic) (DSBAO1)
   Ubiquinone-8 [cytosol] + Periplasmic protein disulfide isomerase I (reduced) [periplasm] => Ubiquinol-8 [cytosol] + Periplasmic protein disulfide isomerase I (oxidized) [periplasm]
   Genes: dsbA and dsbB

13. DsbA protein reoxidation reaction (anaerobic) (DSBAO2)
   Menaquinone 8 [cytosol] + Periplasmic protein disulfide isomerase I (reduced) [periplasm] => Menaquinol 8 [cytosol] + Periplasmic protein disulfide isomerase I (oxidized) [periplasm]
   Genes: dsbA and dsbB

14. DsbC:glutathione thiotransferase (DSBCGT)
   Protein disulfide isomerase II (oxidized) + 2 Reduced glutathione => Protein disulfide isomerase II (reduced) + Oxidized glutathione  (periplasm)
   Genes: dsbC

15. DsbD reductase (DSBDR)
   Fused thiol:disulfide interchange protein (oxidized) + Reduced thioredoxin => Fused thiol:disulfide interchange protein (reduced) + Oxidized thioredoxin  (cytosol)
   Genes: (dsbD and trxC) or (dsbD and trxA)

16. DsbG:glutathione thiotransferase (DSBGGT)
   Periplasmic disulfide isomerase/thiol-disulphide oxidase (oxidized) + 2 Reduced glutathione => Periplasmic disulfide isomerase/thiol-disulphide oxidase (reduced) + Oxidized glutathione  (periplasm)
   Genes: dsbG

17. Flavodoxin reductase (NADPH) (FLDR2)
   2 Flavodoxin semi oxidized + NADPH => 2 Flavodoxin reduced + H+ + NADP+  (cytosol)
   Genes: (fldA and fpr) or (fldB and fpr)

18. Glutaredoxin reductase (GRXR), EC 1.8.4.2
   Glutaredoxin (oxidized) + 2 Reduced glutathione => Glutaredoxin (reduced) + Oxidized glutathione  (cytosol)
   Genes: grxB or grxC or grxD or grxA

19. Glutathione peridoxase (GTHPi), EC 1.11.1.9
   2 Reduced glutathione + Hydrogen peroxide => Oxidized glutathione + 2 H2O  (cytosol)
   Genes: btuE

20. HCO3 equilibration reaction (HCO3E), EC 4.2.1.1
   CO2 + H2O <=> H+ + Bicarbonate  (cytosol)
   Genes: can or cynT

21. Oxamate transcarbamoylase (OXAMTC), EC 2.1.3.5
   Oxalureate + Phosphate => Carbamoyl phosphate + Oxamate  (cytosol)

22. Phosphonate hydrogenase (periplasm) (PPTHpp)
   H2O + Phosphonate => H2 + Phosphate  (periplasm)
   Genes: phoA

23. Selenophosphate synthase (SELNPS), EC 2.7.9.3
   ATP + H2O + Selenide => AMP + Phosphate + Selenophosphate  (cytosol)
   Genes: selD

24. Superoxide dismutase (SPODM), EC 1.15.1.1
   2 H+ + 2 Superoxide anion => Hydrogen peroxide + O2  (cytosol)
   Genes: sodA or sodB Closed in the default model.

25. Superoxide dismutase (SPODMpp), EC 1.15.1.1
   2 H+ + 2 Superoxide anion => Hydrogen peroxide + O2  (periplasm)
   Genes: sodC Closed in the default model.

26. Hydrogen peroxide reductase (thioredoxin) (THIORDXi), EC 1.11.1.15, 1.11.1.16
   Hydrogen peroxide + Reduced thioredoxin => 2 H2O + Oxidized thioredoxin  (cytosol)
   Genes: (bcp and trxA) or (bcp and trxC) or btuE

27. Uricase (URIC), EC 1.7.3.3
   2 H2O + O2 + Urate => Allantoin + CO2 + Hydrogen peroxide  (cytosol)